AGORA2 Escherichia coli ATCC 25922: O-glycan degradation
Organism: Escherichia coli ATCC 25922
5 reactions and 3 genes.

1. GD1b synthase
   CMP-N-acetyl-beta-neuraminate(2-) + ganglioside GM1 <-> CMP + GD1b + H+  (cytosol)
   Genes: DR76_RS23770 or WP_000347211.1

2. GD2 synthase
   N-Acetyl-D-galactosaminyl-1,4-beta-N-acetylneuraminyl-2,3-alpha-D- galactosyl-1,4-beta-D-glucosylceramide + CMP-N-acetyl-beta-neuraminate(2-) <-> CMP + GD2 + H+  (cytosol)
   Genes: WP_000347211.1 or DR76_RS23770

3. GQ1 synthase
   CMP-N-acetyl-beta-neuraminate(2-) + GT1a <-> CMP + GQ1 + H+  (cytosol)
   Genes: DR76_RS23770 or WP_000347211.1

4. GT1b synthase
   CMP-N-acetyl-beta-neuraminate(2-) + N-acetylneuraminosyl-D-galactosyl-N-acetyl-D-galactosaminyl-(N-acetylneuraminosyl)-D-galactosyl-D-glucosylceramide dianion <-> CMP + GT1b + H+  (cytosol)
   Genes: WP_000347211.1 or DR76_RS23770

5. Sialidase, Cytosol (Neu2)
   GT1b + H2O -> N-acetylneuraminate + GD1b  (cytosol)
   Genes: WP_000871498.1

Genes: DR76_RS23770, WP_000347211.1, WP_000871498.1